KBase model GCF_000195955.2: Nitrogen metabolism
Organism: Mycobacterium tuberculosis H37Rv
5 reactions and 6 genes.
The model file names no subsystems; reactions are grouped by the subsystem or pathway that their identifiers have in BiGG, VMH, KEGG or MetaCyc, so a group may be only a fragment of its pathway.

- 3 NADH + 5 H+ + Nitrite => 2 H2O + 3 NAD + NH3 in the cytosol. ammonium-hydroxide:NADP+ oxidoreductase (EC 1.6.6.-, 1.7.1.15, 1.7.1.4), encoded by nirB [Rv0252] and nirD [Rv0253].
- H+ + H2CO3 <=> H2O + CO2 in the cytosol. carbonate hydro-lyase (carbon-dioxide-forming) (EC 4.2.1.1), encoded by canB [Rv3588c] and canA [Rv1284] and Rv3273.
- NADH + 2 O2 + 2 NO <=> NAD + H+ + 2 Nitrate in the cytosol. nitric oxide, NAD(P)H2:oxygen oxidoreductase (EC 1.14.12.17), encoded by Rv0385.
- NADPH + 2 O2 + 2 NO <=> NADP + H+ + 2 Nitrate in the cytosol. nitric oxide, NADPH2:oxygen oxidoreductase (EC 1.14.12.17), encoded by Rv0385.
- 3 NADPH + 5 H+ + Nitrite => 2 H2O + 3 NADP + NH3 in the cytosol. Nitrite reductase (NAD(P)H) (EC 1.7.1.4), encoded by nirB [Rv0252] or nirD [Rv0253].

Genes: nirB, nirD, canB, canA, Rv3273, Rv0385